Pathway: Metabolic pathways - Exiguobacterium sp. U13-1 (part 1 of 7)
KEGG pathway exu01100
Organism: Exiguobacterium sp. U13-1 (Prokaryotes > Bacteria > Bacilli > Exiguobacterium)
The steps and any description are KEGG's general ones. This genome's genes are matched to them by orthology.
Class: Pathway map

Fatty acid biosynthesis, elongation (module M00083, complete in this genome)
1. Acetyl-[acyl-carrier protein] + Malonyl-[acyl-carrier protein] <=> Acetoacetyl-[acp]. Acetyl-[acyl-carrier protein] + Malonyl-[acyl-carrier protein] <=> Acetoacetyl-[acp] + CO2 + Acyl-carrier protein (R04355, EC 2.3.1.179). Catalysed by 3-oxoacyl-[acyl-carrier-protein] synthase II: ESP131_13640.
2. Acetoacetyl-[acp] <=> (3R)-3-Hydroxybutanoyl-[acyl-carrier protein]. (3R)-3-Hydroxybutanoyl-[acyl-carrier protein] + NADP+ <=> Acetoacetyl-[acp] + NADPH + H+ (R04533, EC 1.1.1.100). Catalysed by 3-oxoacyl-[acyl-carrier protein] reductase: ESP131_07720, ESP131_11595, ESP131_12870, ESP131_14415.
3. (3R)-3-Hydroxybutanoyl-[acyl-carrier protein] <=> But-2-enoyl-[acyl-carrier protein]. (3R)-3-Hydroxybutanoyl-[acyl-carrier protein] <=> But-2-enoyl-[acyl-carrier protein] + H2O (R04428, EC 4.2.1.59). Catalysed by 3-hydroxyacyl-[acyl-carrier-protein] dehydratase: ESP131_00175.
4. But-2-enoyl-[acyl-carrier protein] <=> Butyryl-[acp]. Butyryl-[acp] + NAD+ <=> But-2-enoyl-[acyl-carrier protein] + NADH + H+ (R04429, EC 1.3.1.9). Catalysed by enoyl-[acyl-carrier protein] reductase I: ESP131_13525. Alternatively: Butyryl-[acp] + NADP+ <=> But-2-enoyl-[acyl-carrier protein] + NADPH + H+ (R04430, EC 1.3.1.10). Catalysed by enoyl-[acyl-carrier protein] reductase I: ESP131_13525.
5. Butyryl-[acp] + Malonyl-[acyl-carrier protein] <=> 3-Oxohexanoyl-[acp]. Butyryl-[acp] + Malonyl-[acyl-carrier protein] <=> 3-Oxohexanoyl-[acp] + CO2 + Acyl-carrier protein (R04952, EC 2.3.1.179). Catalysed by 3-oxoacyl-[acyl-carrier-protein] synthase II: ESP131_13640.
6. 3-Oxohexanoyl-[acp] <=> (3R)-3-Hydroxyhexanoyl-[acyl-carrier protein]. (3R)-3-Hydroxyhexanoyl-[acyl-carrier protein] + NADP+ <=> 3-Oxohexanoyl-[acp] + NADPH + H+ (R04953, EC 1.1.1.100). Catalysed by 3-oxoacyl-[acyl-carrier protein] reductase: ESP131_07720, ESP131_11595, ESP131_12870, ESP131_14415.
7. (3R)-3-Hydroxyhexanoyl-[acyl-carrier protein] <=> trans-Hex-2-enoyl-[acp]. (3R)-3-Hydroxyhexanoyl-[acyl-carrier protein] <=> trans-Hex-2-enoyl-[acp] + H2O (R04954, EC 4.2.1.59). Catalysed by 3-hydroxyacyl-[acyl-carrier-protein] dehydratase: ESP131_00175.
8. trans-Hex-2-enoyl-[acp] <=> Hexanoyl-[acp]. Hexanoyl-[acp] + NAD+ <=> trans-Hex-2-enoyl-[acp] + NADH + H+ (R04955, EC 1.3.1.9). Catalysed by enoyl-[acyl-carrier protein] reductase I: ESP131_13525. Alternatively: Hexanoyl-[acp] + NADP+ <=> trans-Hex-2-enoyl-[acp] + NADPH + H+ (R04956, EC 1.3.1.10). Catalysed by enoyl-[acyl-carrier protein] reductase I: ESP131_13525.
9. Hexanoyl-[acp] + Malonyl-[acyl-carrier protein] <=> 3-Oxooctanoyl-[acp]. Hexanoyl-[acp] + Malonyl-[acyl-carrier protein] <=> 3-Oxooctanoyl-[acp] + CO2 + Acyl-carrier protein (R04957, EC 2.3.1.179). Catalysed by 3-oxoacyl-[acyl-carrier-protein] synthase II: ESP131_13640.
10. 3-Oxooctanoyl-[acp] <=> (3R)-3-Hydroxyoctanoyl-[acyl-carrier protein]. (3R)-3-Hydroxyoctanoyl-[acyl-carrier protein] + NADP+ <=> 3-Oxooctanoyl-[acp] + NADPH + H+ (R04536, EC 1.1.1.100). Catalysed by 3-oxoacyl-[acyl-carrier protein] reductase: ESP131_07720, ESP131_11595, ESP131_12870, ESP131_14415.
11. (3R)-3-Hydroxyoctanoyl-[acyl-carrier protein] <=> trans-Oct-2-enoyl-[acp]. (3R)-3-Hydroxyoctanoyl-[acyl-carrier protein] <=> trans-Oct-2-enoyl-[acp] + H2O (R04537, EC 4.2.1.59). Catalysed by 3-hydroxyacyl-[acyl-carrier-protein] dehydratase: ESP131_00175.
12. trans-Oct-2-enoyl-[acp] <=> Octanoyl-[acp]. Octanoyl-[acp] + NAD+ <=> trans-Oct-2-enoyl-[acp] + NADH + H+ (R04958, EC 1.3.1.9). Catalysed by enoyl-[acyl-carrier protein] reductase I: ESP131_13525. Alternatively: Octanoyl-[acp] + NADP+ <=> trans-Oct-2-enoyl-[acp] + NADPH + H+ (R04959, EC 1.3.1.10). Catalysed by enoyl-[acyl-carrier protein] reductase I: ESP131_13525.
13. Octanoyl-[acp] + Malonyl-[acyl-carrier protein] <=> 3-Oxodecanoyl-[acp]. Octanoyl-[acp] + Malonyl-[acyl-carrier protein] <=> 3-Oxodecanoyl-[acp] + CO2 + Acyl-carrier protein (R04960, EC 2.3.1.179). Catalysed by 3-oxoacyl-[acyl-carrier-protein] synthase II: ESP131_13640.
14. 3-Oxodecanoyl-[acp] <=> (3R)-3-Hydroxydecanoyl-[acyl-carrier protein]. (3R)-3-Hydroxydecanoyl-[acyl-carrier protein] + NADP+ <=> 3-Oxodecanoyl-[acp] + NADPH (R04534, EC 1.1.1.100). Catalysed by 3-oxoacyl-[acyl-carrier protein] reductase: ESP131_07720, ESP131_11595, ESP131_12870, ESP131_14415.
15. (3R)-3-Hydroxydecanoyl-[acyl-carrier protein] <=> trans-Dec-2-enoyl-[acp]. (3R)-3-Hydroxydecanoyl-[acyl-carrier protein] <=> trans-Dec-2-enoyl-[acp] + H2O (R04535, EC 4.2.1.59). Catalysed by 3-hydroxyacyl-[acyl-carrier-protein] dehydratase: ESP131_00175.
16. trans-Dec-2-enoyl-[acp] <=> Decanoyl-[acp]. Decanoyl-[acp] + NAD+ <=> trans-Dec-2-enoyl-[acp] + NADH + H+ (R04961, EC 1.3.1.9). Catalysed by enoyl-[acyl-carrier protein] reductase I: ESP131_13525. Alternatively: Decanoyl-[acp] + NADP+ <=> trans-Dec-2-enoyl-[acp] + NADPH + H+ (R04962, EC 1.3.1.10). Catalysed by enoyl-[acyl-carrier protein] reductase I: ESP131_13525.
17. Decanoyl-[acp] + Malonyl-[acyl-carrier protein] <=> 3-Oxododecanoyl-[acp]. Decanoyl-[acp] + Malonyl-[acyl-carrier protein] <=> 3-Oxododecanoyl-[acp] + CO2 + Acyl-carrier protein (R04963, EC 2.3.1.179). Catalysed by 3-oxoacyl-[acyl-carrier-protein] synthase II: ESP131_13640.
18. 3-Oxododecanoyl-[acp] <=> (3R)-3-Hydroxydodecanoyl-[acyl-carrier protein]. (3R)-3-Hydroxydodecanoyl-[acyl-carrier protein] + NADP+ <=> 3-Oxododecanoyl-[acp] + NADPH + H+ (R04964, EC 1.1.1.100). Catalysed by 3-oxoacyl-[acyl-carrier protein] reductase: ESP131_07720, ESP131_11595, ESP131_12870, ESP131_14415.
19. (3R)-3-Hydroxydodecanoyl-[acyl-carrier protein] <=> trans-Dodec-2-enoyl-[acp]. (3R)-3-Hydroxydodecanoyl-[acyl-carrier protein] <=> trans-Dodec-2-enoyl-[acp] + H2O (R04965, EC 4.2.1.59). Catalysed by 3-hydroxyacyl-[acyl-carrier-protein] dehydratase: ESP131_00175.
20. trans-Dodec-2-enoyl-[acp] <=> Dodecanoyl-[acyl-carrier protein]. Dodecanoyl-[acyl-carrier protein] + NAD+ <=> trans-Dodec-2-enoyl-[acp] + NADH + H+ (R04724, EC 1.3.1.9). Catalysed by enoyl-[acyl-carrier protein] reductase I: ESP131_13525. Alternatively: Dodecanoyl-[acyl-carrier protein] + NADP+ <=> trans-Dodec-2-enoyl-[acp] + NADPH + H+ (R04725, EC 1.3.1.10). Catalysed by enoyl-[acyl-carrier protein] reductase I: ESP131_13525.
21. Dodecanoyl-[acyl-carrier protein] + Malonyl-[acyl-carrier protein] <=> 3-Oxotetradecanoyl-[acp]. Dodecanoyl-[acyl-carrier protein] + Malonyl-[acyl-carrier protein] <=> 3-Oxotetradecanoyl-[acp] + CO2 + Acyl-carrier protein (R04726, EC 2.3.1.179). Catalysed by 3-oxoacyl-[acyl-carrier-protein] synthase II: ESP131_13640.
22. 3-Oxotetradecanoyl-[acp] <=> (3R)-3-Hydroxytetradecanoyl-[acyl-carrier protein]. (3R)-3-Hydroxytetradecanoyl-[acyl-carrier protein] + NADP+ <=> 3-Oxotetradecanoyl-[acp] + NADPH + H+ (R04566, EC 1.1.1.100). Catalysed by 3-oxoacyl-[acyl-carrier protein] reductase: ESP131_07720, ESP131_11595, ESP131_12870, ESP131_14415.
23. (3R)-3-Hydroxytetradecanoyl-[acyl-carrier protein] <=> trans-Tetradec-2-enoyl-[acp]. (3R)-3-Hydroxytetradecanoyl-[acyl-carrier protein] <=> trans-Tetradec-2-enoyl-[acp] + H2O (R04568, EC 4.2.1.59). Catalysed by 3-hydroxyacyl-[acyl-carrier-protein] dehydratase: ESP131_00175.
24. trans-Tetradec-2-enoyl-[acp] <=> Tetradecanoyl-[acp]. Tetradecanoyl-[acp] + NAD+ <=> trans-Tetradec-2-enoyl-[acp] + NADH + H+ (R04966, EC 1.3.1.9). Catalysed by enoyl-[acyl-carrier protein] reductase I: ESP131_13525. Alternatively: Tetradecanoyl-[acp] + NADP+ <=> trans-Tetradec-2-enoyl-[acp] + NADPH + H+ (R04967, EC 1.3.1.10). Catalysed by enoyl-[acyl-carrier protein] reductase I: ESP131_13525.
25. Tetradecanoyl-[acp] + Malonyl-[acyl-carrier protein] <=> 3-Oxohexadecanoyl-[acp]. Tetradecanoyl-[acp] + Malonyl-[acyl-carrier protein] <=> 3-Oxohexadecanoyl-[acp] + CO2 + Acyl-carrier protein (R04968, EC 2.3.1.179). Catalysed by 3-oxoacyl-[acyl-carrier-protein] synthase II: ESP131_13640.
26. 3-Oxohexadecanoyl-[acp] <=> (3R)-3-Hydroxypalmitoyl-[acyl-carrier protein]. (3R)-3-Hydroxypalmitoyl-[acyl-carrier protein] + NADP+ <=> 3-Oxohexadecanoyl-[acp] + NADPH + H+ (R04543, EC 1.1.1.100). Catalysed by 3-oxoacyl-[acyl-carrier protein] reductase: ESP131_07720, ESP131_11595, ESP131_12870, ESP131_14415.
27. (3R)-3-Hydroxypalmitoyl-[acyl-carrier protein] <=> trans-Hexadec-2-enoyl-[acp]. (3R)-3-Hydroxypalmitoyl-[acyl-carrier protein] <=> trans-Hexadec-2-enoyl-[acp] + H2O (R04544, EC 4.2.1.59). Catalysed by 3-hydroxyacyl-[acyl-carrier-protein] dehydratase: ESP131_00175.
28. trans-Hexadec-2-enoyl-[acp] <=> Hexadecanoyl-[acp]. Hexadecanoyl-[acp] + NAD+ <=> trans-Hexadec-2-enoyl-[acp] + NADH + H+ (R04969, EC 1.3.1.9). Catalysed by enoyl-[acyl-carrier protein] reductase I: ESP131_13525. Alternatively: Hexadecanoyl-[acp] + NADP+ <=> trans-Hexadec-2-enoyl-[acp] + NADPH + H+ (R04970, EC 1.3.1.10). Catalysed by enoyl-[acyl-carrier protein] reductase I: ESP131_13525.

Citrate cycle (TCA cycle, Krebs cycle) (module M00009, complete in this genome)
1. Acetyl-CoA + Oxaloacetate <=> Citrate. Citrate + CoA <=> Acetyl-CoA + H2O + Oxaloacetate (R00351, EC 2.3.3.1). Catalysed by citrate synthase: ESP131_09025, ESP131_14350.
2. Citrate <=> Isocitrate. Citrate <=> cis-Aconitate + H2O (R01325, EC 4.2.1.3). Catalysed by aconitate hydratase: ESP131_08230. Then: Isocitrate <=> cis-Aconitate + H2O (R01900, EC 4.2.1.3). Catalysed by aconitate hydratase: ESP131_08230. Alternatively: Citrate <=> Isocitrate (R01324, EC 4.2.1.3). Catalysed by aconitate hydratase: ESP131_08230.
3. Isocitrate <=> 2-Oxoglutarate. Isocitrate + NADP+ <=> Oxalosuccinate + NADPH + H+ (R01899, EC 1.1.1.42). Catalysed by isocitrate dehydrogenase: ESP131_14345. Then: Oxalosuccinate <=> 2-Oxoglutarate + CO2 (R00268, EC 1.1.1.42). Catalysed by isocitrate dehydrogenase: ESP131_14345. Alternatively: Isocitrate + NADP+ <=> 2-Oxoglutarate + CO2 + NADPH + H+ (R00267, EC 1.1.1.42). Catalysed by isocitrate dehydrogenase: ESP131_14345.
4. 2-Oxoglutarate + Enzyme N6-(lipoyl)lysine => [Dihydrolipoyllysine-residue succinyltransferase] S-succinyldihydrolipoyllysine. 2-Oxoglutarate + Thiamin diphosphate <=> 3-Carboxy-1-hydroxypropyl-ThPP + CO2 (R00621, EC 1.2.4.2). Catalysed by 2-oxoglutarate dehydrogenase E1 component: ESP131_11825. Then: 3-Carboxy-1-hydroxypropyl-ThPP + Enzyme N6-(lipoyl)lysine <=> [Dihydrolipoyllysine-residue succinyltransferase] S-succinyldihydrolipoyllysine + Thiamin diphosphate (R03316, EC 1.2.4.2). Catalysed by 2-oxoglutarate dehydrogenase E1 component: ESP131_11825. Alternatively: 2-Oxoglutarate + Enzyme N6-(lipoyl)lysine <=> [Dihydrolipoyllysine-residue succinyltransferase] S-succinyldihydrolipoyllysine + CO2 (R01700, EC 1.2.4.2). Catalysed by 2-oxoglutarate dehydrogenase E1 component: ESP131_11825.
5. [Dihydrolipoyllysine-residue succinyltransferase] S-succinyldihydrolipoyllysine => Succinyl-CoA + Enzyme N6-(dihydrolipoyl)lysine. Succinyl-CoA + Enzyme N6-(dihydrolipoyl)lysine <=> CoA + [Dihydrolipoyllysine-residue succinyltransferase] S-succinyldihydrolipoyllysine (R02570, EC 2.3.1.61). Catalysed by 2-oxoglutarate dehydrogenase E2 component (dihydrolipoamide succinyltransferase): ESP131_11820.
6. Enzyme N6-(dihydrolipoyl)lysine <=> Enzyme N6-(lipoyl)lysine. Enzyme N6-(dihydrolipoyl)lysine + NAD+ <=> Enzyme N6-(lipoyl)lysine + NADH + H+ (R07618, EC 1.8.1.4). Catalysed by dihydrolipoyl dehydrogenase: ESP131_04410, ESP131_07210, ESP131_13365.
  Alternative to steps 4-5: 2-Oxoglutarate <=> Succinyl-CoA. 2 Reduced ferredoxin + Succinyl-CoA + CO2 + 2 H+ <=> 2 Oxidized ferredoxin + 2-Oxoglutarate + CoA (R01197, EC 1.2.7.11, 1.2.7.3). Catalysed by 2-oxoglutarate/2-oxoacid ferredoxin oxidoreductase subunit alpha: ESP131_07765; 2-oxoglutarate/2-oxoacid ferredoxin oxidoreductase subunit beta: ESP131_07770.
7. Succinyl-CoA <=> Succinate. ATP + Succinate + CoA <=> ADP + Orthophosphate + Succinyl-CoA (R00405, EC 6.2.1.5). Catalysed by succinyl-CoA synthetase alpha subunit: ESP131_12780; succinyl-CoA synthetase beta subunit: ESP131_12785.
8. Succinate <=> Fumarate. Quinone + Succinate <=> Hydroquinone + Fumarate (R02164, EC 1.3.5.1). Catalysed by succinate dehydrogenase flavoprotein subunit: ESP131_14110; succinate dehydrogenase iron-sulfur subunit: ESP131_14105; succinate dehydrogenase cytochrome b subunit: ESP131_14115.
9. Fumarate <=> (S)-Malate. (S)-Malate <=> Fumarate + H2O (R01082, EC 4.2.1.2). Catalysed by fumarate hydratase, class II: ESP131_12035.
10. (S)-Malate <=> Oxaloacetate. (S)-Malate + NAD+ <=> Oxaloacetate + NADH + H+ (R00342, EC 1.1.1.37). Catalysed by malate dehydrogenase: ESP131_14340. Alternatively: (S)-Malate + Quinone <=> Oxaloacetate + Hydroquinone (R00361, EC 1.1.5.4). Catalysed by malate dehydrogenase (quinone): ESP131_01950.

Tetrahydrofolate biosynthesis, GTP => THF (module M00126, complete in this genome)
1. GTP <=> Formamidopyrimidine nucleoside triphosphate. GTP + H2O <=> Formamidopyrimidine nucleoside triphosphate (R00428, EC 3.5.4.16). Catalysed by GTP cyclohydrolase IB: ESP131_03610.
2. Formamidopyrimidine nucleoside triphosphate <=> 2,5-Diaminopyrimidine nucleoside triphosphate. Formamidopyrimidine nucleoside triphosphate + H2O <=> 2,5-Diaminopyrimidine nucleoside triphosphate + Formate (R05046, EC 3.5.4.16). Catalysed by GTP cyclohydrolase IB: ESP131_03610.
3. 2,5-Diaminopyrimidine nucleoside triphosphate <=> 2,5-Diamino-6-(5'-triphosphoryl-3',4'-trihydroxy-2'-oxopentyl)-amino-4-oxopyrimidine (R05048, EC 3.5.4.16). Catalysed by GTP cyclohydrolase IB: ESP131_03610.
4. 2,5-Diamino-6-(5'-triphosphoryl-3',4'-trihydroxy-2'-oxopentyl)-amino-4-oxopyrimidine <=> 7,8-Dihydroneopterin 3'-triphosphate. 7,8-Dihydroneopterin 3'-triphosphate + H2O <=> 2,5-Diamino-6-(5'-triphosphoryl-3',4'-trihydroxy-2'-oxopentyl)-amino-4-oxopyrimidine (R04639, EC 3.5.4.16). Catalysed by GTP cyclohydrolase IB: ESP131_03610.
5. 7,8-Dihydroneopterin 3'-triphosphate <=> Dihydroneopterin phosphate. Reaction R04638. No gene is listed for this step.
6. Dihydroneopterin phosphate <=> 7,8-Dihydroneopterin. Reaction R04621. No gene is listed for this step.
  Alternative to steps 5-6: 7,8-Dihydroneopterin 3'-triphosphate <=> 7,8-Dihydroneopterin. 7,8-Dihydroneopterin 3'-triphosphate + 3 H2O <=> 7,8-Dihydroneopterin + 3 Orthophosphate (R04620, EC 3.1.3.1). Catalysed by alkaline phosphatase: ESP131_00415, ESP131_03815.
7. 7,8-Dihydroneopterin <=> 6-(Hydroxymethyl)-7,8-dihydropterin. 7,8-Dihydroneopterin <=> Glycolaldehyde + 6-(Hydroxymethyl)-7,8-dihydropterin (R03504, EC 4.1.2.25). Catalysed by 7,8-dihydroneopterin aldolase/epimerase/oxygenase: ESP131_02630.
8. 6-(Hydroxymethyl)-7,8-dihydropterin <=> 6-Hydroxymethyl-7,8-dihydropterin diphosphate. ATP + 6-(Hydroxymethyl)-7,8-dihydropterin <=> AMP + 6-Hydroxymethyl-7,8-dihydropterin diphosphate (R03503, EC 2.7.6.3). Catalysed by 2-amino-4-hydroxy-6-hydroxymethyldihydropteridine diphosphokinase: ESP131_02635.
9. From the product of step 7: 6-(Hydroxymethyl)-7,8-dihydropterin <=> Dihydropteroate. 6-(Hydroxymethyl)-7,8-dihydropterin + 4-Aminobenzoate <=> Dihydropteroate + H2O (R03066, EC 2.5.1.15). Catalysed by dihydropteroate synthase: ESP131_02625.
10. From the product of step 8: 6-Hydroxymethyl-7,8-dihydropterin diphosphate <=> Dihydropteroate. 6-Hydroxymethyl-7,8-dihydropterin diphosphate + 4-Aminobenzoate <=> Diphosphate + Dihydropteroate (R03067, EC 2.5.1.15). Catalysed by dihydropteroate synthase: ESP131_02625.
11. Dihydropteroate <=> Dihydrofolate. ATP + Dihydropteroate + L-Glutamate <=> ADP + Orthophosphate + Dihydrofolate (R02237, EC 6.3.2.12, 6.3.2.17). Catalysed by dihydrofolate synthase / folylpolyglutamate synthase: ESP131_13980.
12. Dihydrofolate <=> Tetrahydrofolate. Tetrahydrofolate + NAD+ <=> Dihydrofolate + NADH + H+ (R00936, EC 1.5.1.3). Catalysed by dihydrofolate reductase: ESP131_12025. Alternatively: Tetrahydrofolate + NADP+ <=> Dihydrofolate + NADPH + H+ (R00939, EC 1.5.1.3). Catalysed by dihydrofolate reductase: ESP131_12025.

De novo purine biosynthesis, PRPP + glutamine => IMP (module M00048, complete in this genome)
1. 5-Phospho-alpha-D-ribose 1-diphosphate + L-Glutamine <=> 5-Phosphoribosylamine. 5-Phosphoribosylamine + Diphosphate + L-Glutamate <=> L-Glutamine + 5-Phospho-alpha-D-ribose 1-diphosphate + H2O (R01072, EC 2.4.2.14). Catalysed by amidophosphoribosyltransferase: ESP131_04835.
2. 5-Phosphoribosylamine <=> 5'-Phosphoribosylglycinamide. ATP + 5-Phosphoribosylamine + Glycine <=> ADP + Orthophosphate + 5'-Phosphoribosylglycinamide (R04144, EC 6.3.4.13). Catalysed by phosphoribosylamine---glycine ligase: ESP131_04855.
3. 5'-Phosphoribosylglycinamide <=> 5'-Phosphoribosyl-N-formylglycinamide. 10-Formyltetrahydrofolate + 5'-Phosphoribosylglycinamide <=> Tetrahydrofolate + 5'-Phosphoribosyl-N-formylglycinamide (R04325, EC 2.1.2.2). Catalysed by phosphoribosylglycinamide formyltransferase 1: ESP131_04845.
4. 5'-Phosphoribosyl-N-formylglycinamide <=> 2-(Formamido)-N1-(5'-phosphoribosyl)acetamidine. ATP + 5'-Phosphoribosyl-N-formylglycinamide + L-Glutamine + H2O <=> ADP + Orthophosphate + 2-(Formamido)-N1-(5'-phosphoribosyl)acetamidine + L-Glutamate (R04463, EC 6.3.5.3). Catalysed by phosphoribosylformylglycinamidine synthase subunit PurS: ESP131_04820; phosphoribosylformylglycinamidine synthase subunit PurQ / glutaminase: ESP131_04825; phosphoribosylformylglycinamidine synthase subunit PurL: ESP131_04830.
5. 2-(Formamido)-N1-(5'-phosphoribosyl)acetamidine <=> Aminoimidazole ribotide. ATP + 2-(Formamido)-N1-(5'-phosphoribosyl)acetamidine <=> ADP + Orthophosphate + Aminoimidazole ribotide (R04208, EC 6.3.3.1). Catalysed by phosphoribosylformylglycinamidine cyclo-ligase: ESP131_04840.
6. Aminoimidazole ribotide <=> 5-Carboxyamino-1-(5-phospho-D-ribosyl)imidazole. ATP + Aminoimidazole ribotide + HCO3- <=> ADP + Orthophosphate + 5-Carboxyamino-1-(5-phospho-D-ribosyl)imidazole (R07404, EC 6.3.4.18). Catalysed by 5-(carboxyamino)imidazole ribonucleotide synthase: ESP131_04805.
7. 5-Carboxyamino-1-(5-phospho-D-ribosyl)imidazole <=> 1-(5-Phospho-D-ribosyl)-5-amino-4-imidazolecarboxylate (R07405, EC 5.4.99.18). Catalysed by 5-(carboxyamino)imidazole ribonucleotide mutase: ESP131_04800.
8. 1-(5-Phospho-D-ribosyl)-5-amino-4-imidazolecarboxylate <=> 1-(5'-Phosphoribosyl)-5-amino-4-(N-succinocarboxamide)-imidazole. ATP + 1-(5-Phospho-D-ribosyl)-5-amino-4-imidazolecarboxylate + L-Aspartate <=> ADP + Orthophosphate + 1-(5'-Phosphoribosyl)-5-amino-4-(N-succinocarboxamide)-imidazole (R04591, EC 6.3.2.6). Catalysed by phosphoribosylaminoimidazole-succinocarboxamide synthase: ESP131_04815.
9. 1-(5'-Phosphoribosyl)-5-amino-4-(N-succinocarboxamide)-imidazole <=> 1-(5'-Phosphoribosyl)-5-amino-4-imidazolecarboxamide. 1-(5'-Phosphoribosyl)-5-amino-4-(N-succinocarboxamide)-imidazole <=> Fumarate + 1-(5'-Phosphoribosyl)-5-amino-4-imidazolecarboxamide (R04559, EC 4.3.2.2). Catalysed by adenylosuccinate lyase: ESP131_04810.
10. 1-(5'-Phosphoribosyl)-5-amino-4-imidazolecarboxamide <=> 1-(5'-Phosphoribosyl)-5-formamido-4-imidazolecarboxamide. 10-Formyltetrahydrofolate + 1-(5'-Phosphoribosyl)-5-amino-4-imidazolecarboxamide <=> Tetrahydrofolate + 1-(5'-Phosphoribosyl)-5-formamido-4-imidazolecarboxamide (R04560, EC 2.1.2.3). Catalysed by phosphoribosylaminoimidazolecarboxamide formyltransferase / IMP cyclohydrolase: ESP131_04850.
11. 1-(5'-Phosphoribosyl)-5-formamido-4-imidazolecarboxamide <=> IMP. IMP + H2O <=> 1-(5'-Phosphoribosyl)-5-formamido-4-imidazolecarboxamide (R01127, EC 3.5.4.10). Catalysed by phosphoribosylaminoimidazolecarboxamide formyltransferase / IMP cyclohydrolase: ESP131_04850.

Methionine salvage pathway (module M00034, complete in this genome)
1. L-Methionine <=> S-Adenosyl-L-methionine. Orthophosphate + Diphosphate + S-Adenosyl-L-methionine <=> ATP + L-Methionine + H2O (R00177, EC 2.5.1.6). Catalysed by S-adenosylmethionine synthetase: ESP131_14715.
2. S-Adenosyl-L-methionine <=> S-Adenosylmethioninamine. S-Adenosyl-L-methionine + H+ <=> S-Adenosylmethioninamine + CO2 (R00178, EC 4.1.1.50). Catalysed by S-adenosylmethionine decarboxylase: ESP131_14295.
3. S-Adenosylmethioninamine <=> 5'-Methylthioadenosine. S-Adenosylmethioninamine + Putrescine <=> 5'-Methylthioadenosine + Spermidine (R01920, EC 2.5.1.16). Catalysed by spermidine synthase: ESP131_03720.
4. 5'-Methylthioadenosine <=> 5-Methylthio-D-ribose. 5'-Methylthioadenosine + H2O <=> Adenine + 5-Methylthio-D-ribose (R01401, EC 3.2.2.9). Catalysed by adenosylhomocysteine nucleosidase: ESP131_09285, ESP131_13650.
5. 5-Methylthio-D-ribose <=> S-Methyl-5-thio-D-ribose 1-phosphate. ATP + 5-Methylthio-D-ribose <=> ADP + S-Methyl-5-thio-D-ribose 1-phosphate (R04143, EC 2.7.1.100). Catalysed by 5-methylthioribose kinase: ESP131_04660.
  Alternative to steps 4-5: 5'-Methylthioadenosine <=> S-Methyl-5-thio-D-ribose 1-phosphate. 5'-Methylthioadenosine + Orthophosphate <=> Adenine + S-Methyl-5-thio-D-ribose 1-phosphate (R01402, EC 2.4.2.28). Catalysed by purine-nucleoside/S-methyl-5'-thioadenosine phosphorylase / adenosine deaminase: ESP131_13115.
6. S-Methyl-5-thio-D-ribose 1-phosphate <=> S-Methyl-5-thio-D-ribulose 1-phosphate (R04420, EC 5.3.1.23). Catalysed by methylthioribose-1-phosphate isomerase: ESP131_04665.
7. S-Methyl-5-thio-D-ribulose 1-phosphate <=> 2,3-Diketo-5-methylthiopentyl-1-phosphate. S-Methyl-5-thio-D-ribulose 1-phosphate <=> 2,3-Diketo-5-methylthiopentyl-1-phosphate + H2O (R07392, EC 4.2.1.109). Catalysed by methylthioribulose-1-phosphate dehydratase: ESP131_04645.
8. 2,3-Diketo-5-methylthiopentyl-1-phosphate <=> 2-Hydroxy-3-keto-5-methylthiopentenyl-1-phosphate (R07393, EC 5.3.2.5). Catalysed by 2,3-diketo-5-methylthiopentyl-1-phosphate enolase: ESP131_04655.
9. 2-Hydroxy-3-keto-5-methylthiopentenyl-1-phosphate <=> 1,2-Dihydroxy-5-(methylthio)pent-1-en-3-one. 2-Hydroxy-3-keto-5-methylthiopentenyl-1-phosphate + H2O <=> 1,2-Dihydroxy-5-(methylthio)pent-1-en-3-one + Orthophosphate (R07394, EC 3.1.3.87). Catalysed by 2-hydroxy-3-keto-5-methylthiopentenyl-1-phosphate phosphatase: ESP131_04650.
10. 1,2-Dihydroxy-5-(methylthio)pent-1-en-3-one <=> 4-Methylthio-2-oxobutanoic acid. 1,2-Dihydroxy-5-(methylthio)pent-1-en-3-one + Oxygen <=> 4-Methylthio-2-oxobutanoic acid + Formate (R07364, EC 1.13.11.54). Catalysed by 1,2-dihydroxy-3-keto-5-methylthiopentene dioxygenase: ESP131_04640.
11. 4-Methylthio-2-oxobutanoic acid => L-Methionine. L-Glutamine + 4-Methylthio-2-oxobutanoic acid <=> 2-Oxoglutaramate + L-Methionine (R12507, EC 2.6.1.117). Catalysed by L-glutamine---4-(methylsulfanyl)-2-oxobutanoate aminotransferase: ESP131_15995.

Glycolysis (Embden-Meyerhof pathway), glucose => pyruvate (module M00001, complete in this genome)
1. alpha-D-Glucose <=> alpha-D-Glucose 6-phosphate. ATP + alpha-D-Glucose <=> ADP + alpha-D-Glucose 6-phosphate (R01786, EC 2.7.1.2). Catalysed by glucokinase: ESP131_06985.
2. alpha-D-Glucose 6-phosphate <=> D-Fructose 6-phosphate (R13199, EC 5.3.1.9). Catalysed by glucose-6-phosphate isomerase: ESP131_14750.
3. D-Fructose 6-phosphate <=> D-Fructose 1,6-bisphosphate. ATP + D-Fructose 6-phosphate <=> ADP + D-Fructose 1,6-bisphosphate (R00756, EC 2.7.1.11). Catalysed by 6-phosphofructokinase 1: ESP131_14365.
4. D-Fructose 1,6-bisphosphate <=> Glycerone phosphate + D-Glyceraldehyde 3-phosphate (R01068, EC 4.1.2.13). Catalysed by fructose-bisphosphate aldolase, class II: ESP131_00545.
5. Glycerone phosphate <=> D-Glyceraldehyde 3-phosphate. D-Glyceraldehyde 3-phosphate <=> Glycerone phosphate (R01015, EC 5.3.1.1). Catalysed by triosephosphate isomerase (TIM): ESP131_15275.
6. D-Glyceraldehyde 3-phosphate <=> 3-Phospho-D-glyceroyl phosphate. D-Glyceraldehyde 3-phosphate + Orthophosphate + NAD+ <=> 3-Phospho-D-glyceroyl phosphate + NADH + H+ (R01061, EC 1.2.1.12, 1.2.1.59). Catalysed by glyceraldehyde 3-phosphate dehydrogenase (phosphorylating): ESP131_15285; glyceraldehyde-3-phosphate dehydrogenase (NAD(P)+) (phosphorylating): ESP131_14300. Alternatively: D-Glyceraldehyde 3-phosphate + Orthophosphate + NADP+ <=> 3-Phospho-D-glyceroyl phosphate + NADPH + H+ (R01063, EC 1.2.1.59). Catalysed by glyceraldehyde-3-phosphate dehydrogenase (NAD(P)+) (phosphorylating): ESP131_14300.
7. 3-Phospho-D-glyceroyl phosphate <=> 3-Phospho-D-glycerate. ATP + 3-Phospho-D-glycerate <=> ADP + 3-Phospho-D-glyceroyl phosphate (R01512, EC 2.7.2.3). Catalysed by phosphoglycerate kinase: pgk (ESP131_15280).
8. 3-Phospho-D-glycerate <=> 2-Phospho-D-glycerate. 2-Phospho-D-glycerate <=> 3-Phospho-D-glycerate (R01518, EC 5.4.2.11, 5.4.2.12). Catalysed by 2,3-bisphosphoglycerate-dependent phosphoglycerate mutase: ESP131_01965, ESP131_05150, ESP131_11175; 2,3-bisphosphoglycerate-independent phosphoglycerate mutase: ESP131_15270.
9. 2-Phospho-D-glycerate <=> Phosphoenolpyruvate. 2-Phospho-D-glycerate <=> Phosphoenolpyruvate + H2O (R00658, EC 4.2.1.11). Catalysed by enolase 1/2/3: ESP131_15265.
10. Phosphoenolpyruvate <=> Pyruvate. ATP + Pyruvate <=> ADP + Phosphoenolpyruvate (R00200, EC 2.7.1.40). Catalysed by pyruvate kinase: ESP131_14360.

Histidine biosynthesis, PRPP => histidine (module M00026, complete in this genome)
1. 5-Phospho-alpha-D-ribose 1-diphosphate <=> 1-(5-Phospho-D-ribosyl)-ATP. 1-(5-Phospho-D-ribosyl)-ATP + Diphosphate <=> ATP + 5-Phospho-alpha-D-ribose 1-diphosphate (R01071, EC 2.4.2.17). Catalysed by ATP phosphoribosyltransferase: ESP131_15140; ATP phosphoribosyltransferase regulatory subunit: ESP131_15145.
2. 1-(5-Phospho-D-ribosyl)-ATP <=> Phosphoribosyl-AMP. 1-(5-Phospho-D-ribosyl)-ATP + H2O <=> Phosphoribosyl-AMP + Diphosphate (R04035, EC 3.6.1.31). Catalysed by phosphoribosyl-ATP pyrophosphohydrolase: ESP131_15100; phosphoribosyl-AMP cyclohydrolase / phosphoribosyl-ATP pyrophosphohydrolase: ESP131_15105.
3. Phosphoribosyl-AMP <=> 5-(5-Phospho-D-ribosylaminoformimino)-1-(5-phosphoribosyl)-imidazole-4-carboxamide. Phosphoribosyl-AMP + H2O <=> 5-(5-Phospho-D-ribosylaminoformimino)-1-(5-phosphoribosyl)-imidazole-4-carboxamide (R04037, EC 3.5.4.19). Catalysed by phosphoribosyl-AMP cyclohydrolase / phosphoribosyl-ATP pyrophosphohydrolase: ESP131_15105.
4. 5-(5-Phospho-D-ribosylaminoformimino)-1-(5-phosphoribosyl)-imidazole-4-carboxamide <=> N-(5'-Phospho-D-1'-ribulosylformimino)-5-amino-1-(5''-phospho-D-ribosyl)-4-imidazolecarboxamide (R04640, EC 5.3.1.16). Catalysed by phosphoribosylformimino-5-aminoimidazole carboxamide ribotide isomerase: ESP131_15115.
5. N-(5'-Phospho-D-1'-ribulosylformimino)-5-amino-1-(5''-phospho-D-ribosyl)-4-imidazolecarboxamide <=> D-erythro-1-(Imidazol-4-yl)glycerol 3-phosphate. N-(5'-Phospho-D-1'-ribulosylformimino)-5-amino-1-(5''-phospho-D-ribosyl)-4-imidazolecarboxamide + L-Glutamine <=> D-erythro-1-(Imidazol-4-yl)glycerol 3-phosphate + 1-(5'-Phosphoribosyl)-5-amino-4-imidazolecarboxamide + L-Glutamate (R04558, EC 4.3.2.10). Catalysed by imidazole glycerol-phosphate synthase subunit HisF: ESP131_15110; imidazole glycerol-phosphate synthase subunit HisH: ESP131_15120.
6. D-erythro-1-(Imidazol-4-yl)glycerol 3-phosphate <=> 3-(Imidazol-4-yl)-2-oxopropyl phosphate. D-erythro-1-(Imidazol-4-yl)glycerol 3-phosphate <=> 3-(Imidazol-4-yl)-2-oxopropyl phosphate + H2O (R03457, EC 4.2.1.19). Catalysed by imidazoleglycerol-phosphate dehydratase: hisB (ESP131_15125).
7. 3-(Imidazol-4-yl)-2-oxopropyl phosphate <=> L-Histidinol phosphate. L-Histidinol phosphate + 2-Oxoglutarate <=> 3-(Imidazol-4-yl)-2-oxopropyl phosphate + L-Glutamate (R03243, EC 2.6.1.9). Catalysed by histidinol-phosphate aminotransferase: ESP131_15130.
8. L-Histidinol phosphate <=> L-Histidinol. L-Histidinol phosphate + H2O <=> L-Histidinol + Orthophosphate (R03013, EC 3.1.3.15). Catalysed by histidinol-phosphatase (PHP family): ESP131_15150.
9. L-Histidinol <=> L-Histidinal. L-Histidinol + NAD+ <=> L-Histidinal + NADH + H+ (R03012, EC 1.1.1.23). Catalysed by histidinol dehydrogenase: ESP131_15135.
10. L-Histidinal <=> L-Histidine. L-Histidinal + H2O + NAD+ <=> L-Histidine + NADH + H+ (R01163, EC 1.1.1.23). Catalysed by histidinol dehydrogenase: ESP131_15135.
